AGORA2 Staphylococcus aureus subsp aureus 21340: Beta-alanine metabolism
Organism: Staphylococcus aureus subsp aureus 21340
4 reactions and 3 genes.

- 4-Aminobutanal + H2O + NAD+ => 4-Aminobutanoate + 2 H+ + NADH in the cytosol. Aminobutyraldehyde Dehydrogenase (EC 1.2.1.-, 1.2.1.19, 1.2.1.3), encoded by SA21340_RS14780 or SA21340_RS10505.
- 4-Aminobutanal + H2O + NADP+ <=> 4-Aminobutanoate + 2 H+ + NADPH in the cytosol. 4-Aminobutyraldehyde:nad[c]+ oxidoreductase (EC 1.2.1.3), encoded by SA21340_RS14780 or SA21340_RS10505.
- L-aspartate + H+ => beta-alanine + CO2 in the cytosol. Aspartate 1-Decarboxylase (EC 4.1.1.11, 4.1.1.15), encoded by 904771.3.353.peg.
- beta-Aminopropion aldehyde + H2O + NAD+ => beta-alanine + 2 H+ + NADH in the cytosol. Beta-Aminopropion Aldehyde:NAD+ Oxidoreductase, encoded by SA21340_RS14780 or SA21340_RS10505.